One subsystem of AGORA2 Streptococcus intermedius F0413, a genome-scale metabolic model of Streptococcus intermedius F0413, version 2.01: 16 reactions and 19 genes.

1. 5-dehydro-D-gluconate reductase, EC 1.1.1.69
   5-Dehydro-D-gluconate + H+ + NADPH ⇌ D-gluconate + NADP+  (cytosol)
   Genes: DQN42_RS07640 [WP_003035431.1]

2. 2-Deoxy-D-ribose-5-phosphate acetaldehyde-lyase, EC 4.1.2.4
   2-deoxy-D-ribose 5-phosphate(2-) ⇌ Acetaldehyde + Glyceraldehyde 3-phosphate  (cytosol)
   Genes: HMPREF9177_RS02715

3. 2-dehydro-3-deoxy-D-gluconate-6-phosphate, EC 4.1.2.14
   2-Dehydro-3-deoxy-D-gluconate 6-phosphate ⇌ Glyceraldehyde 3-phosphate + Pyruvate  (cytosol)
   Genes: 883167.4.1311_1.peg

4. Transaldolase, EC 2.2.1.2
   Glyceraldehyde 3-phosphate + Sedoheptulose 7-phosphate ⇌ D-Erythrose 4-phosphate + D-Fructose 6-phosphate  (cytosol)
   Genes: 883167.4.774_41.peg

5. Sedoheptulose 1,7-bisphosphate D-glyceraldehyde-3-phosphate-lyase, EC 4.1.2.13
   Sedoheptulose 1,7-bisphosphate ⇌ Dihydroxyacetone phosphate + D-Erythrose 4-phosphate  (cytosol)
   Genes: HMPREF9177_RS05110

6. Transketolase, EC 2.2.1.1
   D-Erythrose 4-phosphate + D-xylulose 5-phosphate(2-) ⇌ D-Fructose 6-phosphate + Glyceraldehyde 3-phosphate  (cytosol)
   Genes: 883167.4.1155_42.peg

7. Transketolase, EC 2.2.1.1
   alpha-D-Ribose 5-phosphate + D-xylulose 5-phosphate(2-) ⇌ Glyceraldehyde 3-phosphate + Sedoheptulose 7-phosphate  (cytosol)
   Genes: 883167.4.1155_42.peg

8. ATPSedoheptulose 7-phosphate 1-phosphotransferase, EC 2.7.1.11
   ATP + Sedoheptulose 7-phosphate → ADP + H+ + Sedoheptulose 1,7-bisphosphate  (cytosol)
   Genes: HMPREF9177_RS01115

9. beta-D-Glucose-6-phosphateNADP+ 1-oxoreductase, EC 1.1.1.49
   beta-D-glucose 6-phosphate + NADP+ ⇌ 6-phospho-D-glucono-1,5-lactone + H+ + NADPH  (cytosol)
   Genes: 883167.4.276_46.peg

10. 6-Phosphogluconolactonase, EC 3.1.1.31
   6-phospho-D-glucono-1,5-lactone + H2O → 6-Phospho-D-gluconate + H+  (cytosol)
   Genes: 883167.4.791_32.peg

11. Phosphogluconate Dehydrogenase, EC 1.1.1.351, 1.1.1.44
   6-Phospho-D-gluconate + NADP+ → CO2 + NADPH + D-ribulose 5-phosphate(2-)  (cytosol)
   Genes: 883167.4.18_18.peg

12. Ribulose 5-Phosphate 3-Epimerase, EC 5.1.3.1
   D-ribulose 5-phosphate(2-) ⇌ D-xylulose 5-phosphate(2-)  (cytosol)
   Genes: (WP_003074711.1 or HMPREF9177_RS07545) or (HMPREF9177_RS03175 or WP_003072991.1)

13. Ribose-5-Phosphate Isomerase, EC 5.3.1.6
   alpha-D-Ribose 5-phosphate ⇌ D-ribulose 5-phosphate(2-)  (cytosol)
   Genes: 883167.4.706_39.peg

14. glucose 6-phosphate dehydrogenase
   D-Glucose 6-phosphate + NADP+ → 6-phospho-D-glucono-1,5-lactone + H+ + NADPH  (cytosol)
   Genes: 883167.4.276_46.peg

15. ATP:Sedoheptulose 1-Phosphotransferase, EC 2.7.1.3
   Sedoheptulose + ATP ⇌ Sedoheptulose 1-phosphate + ADP + H+  (cytosol)
   Genes: HMPREF9177_RS02730

16. Phosphoribosylpyrophosphate Synthetase, EC 2.7.6.1
   ATP + alpha-D-Ribose 5-phosphate ⇌ AMP + H+ + 5-Phospho-alpha-D-ribose 1-diphosphate  (cytosol)
   Genes: DQN42_RS00200 [WP_003075138.1] or HMPREF9177_RS01270 or HMPREF9177_RS08575

Subsystem: Pentose phosphate pathway